One subsystem of lane122s000536_megahit (franciscozorrilla/soil_auxo), a genome-scale metabolic model of an organism or community that the file does not name: 10 reactions and 10 genes.
The model file names no subsystems; reactions are grouped by the subsystem or pathway that their identifiers have in BiGG, VMH, KEGG or MetaCyc, so a group may be only a fragment of its pathway.

reaction | equation | compartment | EC | gene rule | PMID
Glucose 6-phosphate dehydrogenase | D-Glucose 6-phosphate + NADP+ ⇌ 6-phospho-D-glucono-1,5-lactone + H+ + NADPH | cytosol | 1.1.1.363, 1.1.1.49 | k141_147_flag_0_multi_193_9851_len_311499_166 | -
6-phosphogluconolactonase | 6-phospho-D-glucono-1,5-lactone + H2O → 6-Phospho-D-gluconate + H+ | cytosol | 3.1.1.31 | k141_147_flag_0_multi_193_9851_len_311499_167 | -
6-phosphogluconate dehydratase | 6-Phospho-D-gluconate → 2-Dehydro-3-deoxy-D-gluconate 6-phosphate + H2O | cytosol | 4.2.1.12 | k141_114_flag_0_multi_183_9681_len_68927_22 or k141_147_flag_0_multi_193_9851_len_311499_165 | -
2-dehydro-3-deoxy-phosphogluconate aldolase | 2-Dehydro-3-deoxy-D-gluconate 6-phosphate → Glyceraldehyde 3-phosphate + Pyruvate | cytosol | 4.1.2.14, 4.1.2.55 | k141_195_flag_0_multi_188_9866_len_337836_88 | -
Transaldolase | Glyceraldehyde 3-phosphate + Sedoheptulose 7-phosphate ⇌ D-Erythrose 4-phosphate + D-Fructose 6-phosphate | cytosol | 2.2.1.2 | k141_187_flag_1_multi_179_9925_len_288454_162 | -
Transketolase | D-Erythrose 4-phosphate + D-Xylulose 5-phosphate ⇌ D-Fructose 6-phosphate + Glyceraldehyde 3-phosphate | cytosol | 2.2.1.1 | k141_30_flag_0_multi_185_9334_len_66854_22 | -
Transketolase | Alpha-D-Ribose 5-phosphate + D-Xylulose 5-phosphate ⇌ Glyceraldehyde 3-phosphate + Sedoheptulose 7-phosphate | cytosol | 2.2.1.1 | k141_30_flag_0_multi_185_9334_len_66854_22 | -
Glucose 6 phosphate isomerase | D-Glucose 6-phosphate ⇌ Beta D glucose 6 phosphate | cytosol | 5.1.3.15, 5.3.1.9 | k141_188_flag_1_multi_179_9914_len_248736_29 | -
Ribose-5-phosphate isomerase | Alpha-D-Ribose 5-phosphate ⇌ D-Ribulose 5-phosphate | cytosol | 5.3.1.6 | k141_187_flag_1_multi_179_9925_len_288454_161 | -
Ribulose 5-phosphate 3-epimerase | D-Ribulose 5-phosphate ⇌ D-Xylulose 5-phosphate | cytosol | 5.1.3.1 | k141_105_flag_0_multi_188_9776_len_100828_3 | -

Genes: k141_195_flag_0_multi_188_9866_len_337836_88, k141_114_flag_0_multi_183_9681_len_68927_22, k141_147_flag_0_multi_193_9851_len_311499_165, k141_147_flag_0_multi_193_9851_len_311499_166, k141_188_flag_1_multi_179_9914_len_248736_29, k141_147_flag_0_multi_193_9851_len_311499_167, k141_105_flag_0_multi_188_9776_len_100828_3, k141_187_flag_1_multi_179_9925_len_288454_161, k141_187_flag_1_multi_179_9925_len_288454_162, k141_30_flag_0_multi_185_9334_len_66854_22

Subsystem: Pentose phosphate pathway